AGORA2 Salmonella enterica subsp enterica serovar Hadar str 2011K 0112: Pentose and glucuronate interconversions
Organism: Salmonella enterica subsp enterica serovar Hadar str 2011K 0112
31 reactions and 54 genes.

reaction | equation | compartment | EC | gene rule | PMID
2DDPENGAL: 2-dehydro-3-deoxy-D-pentonate aldolase | 2-Dehydro-3-deoxy-L-pentonate <=> glycolaldehyde + Pyruvate | cytosol | - | WP_001198739.1 | -
DHDOFGA: 2-Dehydro-3-deoxy-D-fuconate glycolaldehyde | 2-Dehydro-3-deoxy-D-fuconate <=> (R)-lactaldehyde + Pyruvate | cytosol | - | WP_001198739.1 | -
LCARR: lacaldehyde reductase (R-propane-1,2-diol forming) | H+ + (R)-lactaldehyde + NADH <=> (R)-propane-1,2-diol + NAD+ | cytosol | 1.1.1.77 | WP_000009255.1 or WP_000013563.1 or B388_RS0105735 | -
LCARRy: Lacaldehyde reductase (R-propane-1,2-diol forming), NADPH | H+ + (R)-lactaldehyde + NADPH <=> (R)-propane-1,2-diol + NADP+ | cytosol | 1.1.1.21 | B388_RS0113480 | -
A5PISO: arabinose-5-phosphate isomerase | D-ribulose 5-phosphate(2-) <=> D-Arabinose 5-phosphate | cytosol | 5.3.1.13 | B388_RS0107545 or (B388_RS0105970 or B388_RS23460) | -
ARABDPT: ATP:D-arabinose 5-phosphotransferase | D-Arabinose + ATP <=> ADP + D-Arabinose 5-phosphate + H+ | cytosol | - | B388_RS0120765 | -
ALTRH: altronate hydrolase | D-Altronate => 2-Dehydro-3-deoxy-D-gluconate + H2O | cytosol | 4.2.1.7 | B388_RS0105135 | -
DDGLK: 2-dehydro-3-deoxygluconokinase | 2-Dehydro-3-deoxy-D-gluconate + ATP => 2-Dehydro-3-deoxy-D-gluconate 6-phosphate + ADP + H+ | cytosol | 2.7.1.178, 2.7.1.45 | B388_RS0114085 | -
DGC3D2: 2-deoxy-D-gluconate 3-dehydrogenase | 2-Dehydro-3-deoxy-D-gluconate + NAD+ <=> 2,5-Diketo-3-deoxy-D-gluconate + H+ + NADH | cytosol | - | WP_000602490.1 or B388_RS0105965 | -
ARAI: L-arabinose isomerase | L-arabinose <=> L-Ribulose | cytosol | 5.3.1.4 | (WP_000151695.1 or B388_RS0100760) or (B388_RS0117860 or B388_RS0113640 or WP_001170618.1 or B388_RS0115790 or B388_RS0113755) | -
DOGDH: 2-deoxy-D-gluconate 3-dehydrogenase | 2-Deoxy-D-gluconate + NAD+ <=> 3-Dehydro-2-deoxy-D-gluconate + H+ + NADH | cytosol | - | B388_RS0105965 or WP_000602490.1 | -
DRIBI: D ribose aldose ketose isomerase | D-ribose <=> D-ribulose | cytosol | - | B388_RS0109880 | -
GLACOR: L-Galactono-1,4-lactone:oxygen 3-oxidoreductase | L-Galactono-1,4-lactone + O2 <=> L-ascorbate + Hydrogen peroxide + H+ | cytosol | - | WP_000853982.1 | -
GLCNOR: D-Gluconate:NAD+ 5-oxidoreductase | D-gluconate + NAD+ <=> 5-Dehydro-D-gluconate + H+ + NADH | cytosol | - | WP_000998688.1 | -
GLHAH: D-Galactono-1,4-lactone hydroxyacylhydrolase | gamma-D-Galactonolactone + H2O <=> D-Galactonate + H+ | cytosol | - | WP_000560527.1 | -
GLRNTPT: ATP:D-galacturonate 1-phosphotransferase | ATP + D-Galacturonate <=> ADP + D-Galacturonate 1-phosphate | cytosol | - | WP_000132082.1 | -
GUI1: glucuronate isomerase (D-glucuronate) | D-glucuronate <=> D-Fructuronate | cytosol | 5.3.1.12 | WP_000190180.1 or B388_RS0106655 | -
MANAO: Mannonate oxidoreductase | D-Mannonate + NAD+ <=> D-Fructuronate + H+ + NADH | cytosol | 1.1.1.57 | (B388_RS0106300 or WP_001181255.1 or B388_RS0106650 or B388_RS0111015) or (WP_000379520.1 or WP_000437132.1) | -
GUI2: glucuronate isomerase (D-galacturonate) | D-Galacturonate <=> D-Tagaturonate | cytosol | 5.3.1.12 | WP_000190180.1 or B388_RS0106655 | -
KG6PDC: 3-keto-L-gulonate 6-phosphate decarboxylase | 3-keto-L-gulonate-6-phosphate + H+ => CO2 + L-Xylulose 5-phosphate | cytosol | 4.1.1.85 | B388_RS0102360 | -
RB5PE: L-ribulose-5-phosphate 3-epimerase | L-Ribulose 5-phosphate <=> L-Xylulose 5-phosphate | cytosol | 5.1.3.22, 5.-.-.- | 1212559.4.2116_38.peg or 1212559.4.3191_38.peg or 1212559.4.4366_38.peg | -
MNNH: D-mannonate hydrolyase | D-Mannonate => 2-Dehydro-3-deoxy-D-gluconate + H2O | cytosol | 4.2.1.8 | WP_000815479.1 or B388_RS0106645 | -
PRKIN: ATP:D-ribulose-5-phosphate 1-phosphotransferase | ATP + D-ribulose 5-phosphate(2-) <=> ADP + H+ + D-Ribulose 1,5-bisphosphate | cytosol | 2.7.1.19 | WP_001274690.1 or B388_RS0101385 | -
RBP4E: L-ribulose-phosphate 4-epimerase | L-Ribulose 5-phosphate <=> D-xylulose 5-phosphate(2-) | cytosol | 5.1.3.4 | WP_000893174.1 or WP_000888684.1 or B388_RS0100765 | -
RMK2: Rhamnulokinase | ATP + L-xylulose <=> ADP + H+ + L-Xylulose 1-phosphate | cytosol | 2.7.1.5 | WP_000143970.1 or B388_RS0115915 | -
UCPGPT: UDP galactose:undecaprenyl-phosphate galactose phosphotransferase | Undecaprenyl phosphate + UDP-D-galactose(2-) <=> alpha-D-Galactosyl-diphosphoundecaprenol + UMP | cytosol | - | B388_RS0113630 | -
UDPG46HL: UDP-glucose 4,6-hydro-lyase (UDP-4-dehydro-6-deoxy-D-glucose-forming) | UDPglucose <=> H2O + UDP-4-dehydro-6-deoxy-D-glucose | cytosol | - | WP_000815479.1 or B388_RS0106645 | -
UDPGDr: UDPglucoseNAD+ oxidoreductase | H2O + 2 NAD+ + UDPglucose <=> 3 H+ + 2 NADH + UDP-D-glucuronate | cytosol | 1.1.1.22 | B388_RS0113620 or WP_000704825.1 | -
XYLI1: xylose isomerase | aldehydo-D-xylose <=> D-xylulose | cytosol | 5.3.1.5 | (B388_RS0121565 or WP_001149564.1) or (B388_RS0120110 or WP_000790026.1) | -
3DGUR: 3-Dehydro-L-gulonate:NAD+ 2-oxidoreductase | 3-dehydro-L-gulonate + NADP+ <=> (4R,5S)-4,5,6-trihydroxy-2,3-dioxohexanoate + H+ + NADPH | cytosol | 1.1.1.130 | B388_RS0121605 or B388_RS0121605 | -
DOGULNR: 2,3 dioxo-L-gulonate reductase | (4R,5S)-4,5,6-trihydroxy-2,3-dioxohexanoate + H+ + NADH => 3-dehydro-L-gulonate + NAD+ | cytosol | 1.1.1.- | B388_RS0121605 or B388_RS0121605 | -

Genes: WP_001198739.1, B388_RS0121605, B388_RS0107545, B388_RS0105970, B388_RS23460, B388_RS0105135, B388_RS0120765, WP_000151695.1, B388_RS0100760, B388_RS0117860, B388_RS0113640, WP_001170618.1, B388_RS0115790, B388_RS0113755, B388_RS0114085, WP_000602490.1, B388_RS0105965, B388_RS0109880, WP_000853982.1, WP_000998688.1, WP_000560527.1, WP_000132082.1, WP_000190180.1, B388_RS0106655, B388_RS0102360, WP_000009255.1, WP_000013563.1, B388_RS0105735, B388_RS0113480, B388_RS0106300, WP_001181255.1, B388_RS0106650, B388_RS0111015, WP_000379520.1, WP_000437132.1, WP_000815479.1, B388_RS0106645, WP_001274690.1, B388_RS0101385, 1212559.4.2116_38.peg, 1212559.4.3191_38.peg, 1212559.4.4366_38.peg, WP_000893174.1, WP_000888684.1, B388_RS0100765, WP_000143970.1, B388_RS0115915, B388_RS0113630, B388_RS0113620, WP_000704825.1, B388_RS0121565, WP_001149564.1, B388_RS0120110, WP_000790026.1